Ca. Dehalobacter alkaniphilus DAD (LMSE/Dehalobacter_modelling): glycerol degradation I
Organism: an organism or community that the file does not name
1 reaction.
The model file names no subsystems; reactions are grouped by the subsystem or pathway that their identifiers have in BiGG, VMH, KEGG or MetaCyc, so a group may be only a fragment of its pathway.

Boundary reactions, extracellular space, closed by default: Glycerol.